scfa_id (SysBioChalmers/nomenclature-toolbox): Histidine metabolism
Organism: an organism or community that the file does not name
10 reactions and 11 genes.
The model file names no subsystems; reactions are grouped by the subsystem or pathway that their identifiers have in BiGG, VMH, KEGG or MetaCyc, so a group may be only a fragment of its pathway.

1. L-Histidinol-phosphate phosphohydrolase (rxn02160_c0), EC 3.1.3.15
   H2O + L-histidinol-phosphate -> H+ + Phosphate + L-Histidinol  (cytosol)
   Genes: kb|g.84.peg.762

2. L-Histidinol:NAD+ oxidoreductase (rxn02159_c0), EC 1.1.1.23
   L-Histidinol + NAD <-> H+ + NADH + L-Histidinal  (cytosol)
   Genes: kb|g.84.peg.377

3. L-Histidinal:NAD+ oxidoreductase (rxn00863_c0), EC 1.1.1.23
   H2O + NAD + L-Histidinal -> 2 H+ + NADH + L-Histidine  (cytosol)
   Genes: kb|g.84.peg.377

4. 5-Amino-2-oxopentanoate:2-oxoglutarate aminotransferase (rxn02320_c0), EC 2.6.1.9
   L-histidinol-phosphate + 2-Oxoglutarate <-> L-Glutamate + imidazole acetol-phosphate  (cytosol)
   Genes: (kb|g.84.peg.948) and (kb|g.84.peg.948)

5. 1-(5-Phospho-D-ribosyl)-ATP:pyrophosphate phosphoribosyl-transferase (rxn00789_c0), EC 2.4.2.17
   ATP + PRPP -> PPi + Phosphoribosyl-ATP  (cytosol)
   Genes: (kb|g.84.peg.194) and (kb|g.84.peg.916)

6. Phosphoribosyl-ATP pyrophosphohydrolase (rxn02834_c0), EC 3.6.1.31
   H2O + Phosphoribosyl-ATP -> PPi + Phosphoribosyl-AMP  (cytosol)
   Genes: (kb|g.84.peg.821) and (kb|g.84.peg.256)

7. 1-(5-phospho-D-ribosyl)-AMP 1,6-hydrolase (rxn02835_c0), EC 3.5.4.19
   H2O + Phosphoribosyl-AMP <-> phosphoribosylformiminoaicar-phosphate  (cytosol)
   Genes: (kb|g.84.peg.821) and (kb|g.84.peg.256)

8. N-(5'-Phospho-D-ribosylformimino)-5-amino-1- (rxn03175_c0), EC 5.3.1.16
   phosphoribosylformiminoaicar-phosphate <-> phosphoribulosylformimino-AICAR-phosphate  (cytosol)
   Genes: kb|g.84.peg.182

9. Imidazole-glycerol-3-phosphate synthase (rxn03135_c0), EC 2.4.2.-, 4.1.3.-, 4.3.2.10
   L-Glutamine + phosphoribulosylformimino-AICAR-phosphate -> H+ + L-Glutamate + AICAR + D-erythro-imidazol-glycerol-phosphate  (cytosol)
   Genes: (kb|g.84.peg.607) and (kb|g.84.peg.795)

10. D-erythro-1-(Imidazol-4-yl)glycerol 3-phosphate hydro-lyase (rxn02473_c0), EC 4.2.1.19
   D-erythro-imidazol-glycerol-phosphate -> H2O + imidazole acetol-phosphate  (cytosol)
   Genes: kb|g.84.peg.403